acetate and ATP formation from acetyl-CoA I in an organism or community that the file does not name
Subsystem of GCA_000026225.1 (dienerlab/2026_strain_course), a genome-scale metabolic model of an organism or community that the file does not name. It holds 3 reactions and 8 genes.

- Phosphate + Acetyl-CoA ⇌ CoA + Acetylphosphate in the cytosol. acetyl-CoA:phosphate acetyltransferase (EC 2.3.1.8), encoded by CU928158_2_1908 or CU928158_2_662 or CU928158_2_808.
- ATP + Acetate ⇌ ADP + Acetylphosphate in the cytosol. ATP:acetate phosphotransferase (EC 2.7.2.15, 2.7.2.1), encoded by CU928158_2_1142 or CU928158_2_1918 or CU928158_2_659 or CU928158_2_660 or CU928158_2_809.
- ATP + Propionate ⇌ ADP + Propionyl phosphate in the cytosol. ATP:propanoate phosphotransferase (EC 2.7.2.15, 2.7.2.1), encoded by CU928158_2_1142 or CU928158_2_1918 or CU928158_2_659 or CU928158_2_660 or CU928158_2_809.

Genes: CU928158_2_1908, CU928158_2_662, CU928158_2_808, CU928158_2_1142, CU928158_2_1918, CU928158_2_659, CU928158_2_660, CU928158_2_809